One subsystem of Path2Models BMID000000142673, a genome-scale metabolic model of Listeria monocytogenes Finland 1998: 5 reactions and 7 genes.
The model assigns no subsystems; reactions are grouped by the KEGG pathway of their KEGG reaction, so a group may be only a fragment of its pathway. Arrows are two-way because the pipeline did not curate directions.

- H2O + citraconate(2-) ⇌ D-erythro-3-methylmalate(2-) in the intracellular. R03898 (EC 4.2.1.35), encoded by LMLG_0441 or LMLG_0442. KEGG R03898.
- NADH(2-) + CO(2) + 2-oxobutanoate ⇌ D-erythro-3-methylmalate(2-) + NAD(+) in the intracellular. (2R,3S)-3-methylmalate:NAD+ oxidoreductase (EC 1.1.1.85, 1.1.1.n5), encoded by LMLG_0443. KEGG R00994.
- H2O + citraconate(2-) ⇌ D-citramalate(2-) in the intracellular. (R)-2-Methylmalate hydro-lyase (EC 4.2.1.35), encoded by LMLG_0441 or LMLG_0442. KEGG R03896.
- H(+) + 2 pyruvate ⇌ CO(2) + 2-acetyllactate in the intracellular. pyruvate:pyruvate acetaldehydetransferase (decarboxylating) (EC 2.2.1.6, 4.1.3.18), encoded by LMLG_0425 or LMLG_0446 or LMLG_0447. KEGG R00006, R00226.
- H(+) + 2-acetyllactate ⇌ CO(2) + (R)-acetoin in the intracellular. 2-Acetolactate carboxy-lyase (EC 4.1.1.5), encoded by LMLG_0439. KEGG R02947, R02948.

Subsystem: C5-Branched dibasic acid metabolism